A KEGG organism pathway
Organism: Yersinia pestis Nepal516 (biovar Antiqua) (Prokaryotes > Bacteria > Enterobacteria > Yersinia)
Derived from the reference map by orthology, which does not show that the pathway is active here.

[Interactions and regulation (reference wiring, genes placed by orthology)]
- YPN_1241 [iscS]/YPN_1607 [iscS] activates YPN_2782 [TST].
- YPN_1241 [iscS]/YPN_1607 [iscS] activates YPN_0143 [tusA].
- YPN_0143 [tusA] activates YPN_3870 [tusD].
- YPN_3870 [tusD] activates YPN_3869 [tusC] and YPN_2532 [tusE].
- YPN_2532 [tusE] activates YPN_1993 [mnmA] by binding.
- YPN_2840 [moaD] binds YPN_2484 [moeB].
- YPN_2840 [moaD] activates YPN_2839 [MOCS2B].
- YPN_1241 [iscS]/YPN_1607 [iscS] activates YPN_2484 [moeB].
- YPN_3868 [tusB] activates YPN_3869 [tusC].
- YPN_1241 [iscS]/YPN_1607 [iscS] activates YPN_0915 [thiI].
- YPN_0915 [thiI] binds YPN_0225 [thiF].
- YPN_0224 [thiS] activates YPN_0225 [thiF].

[Genes]
- YPN_1241: aminotransferase [K04487; EC 2.8.1.7]
- YPN_1607: aminotransferase [K04487; EC 2.8.1.7]
- YPN_2782: sulfurtransferase [K01011; EC 2.8.1.1, 2.8.1.2]
- YPN_0143: hypothetical protein [K04085; EC 2.8.1.-]
- YPN_3868: hypothetical protein [K07237]
- YPN_3869: hypothetical protein [K07236]
- YPN_3870: hypothetical protein [K07235; EC 2.8.1.-]
- YPN_2532: sulfite reductase subunit protein [K11179; EC 2.8.1.-]
- YPN_1993: tRNA (5-methylaminomethyl-2-thiouridylate)-methyltransferase [K00566; EC 2.8.1.13]
- YPN_2839: molybdopterin synthase subunit MoaE [K03635; EC 2.8.1.12]
- YPN_2842: GTP cyclohydrolase subunit MoaA [K03639; EC 4.1.99.22]
- YPN_2840: molybdopterin synthase subunit MoaD [K03636]
- YPN_2484: [molybdopterin synthase] sulfurylase [K21029; EC 2.7.7.80]
- YPN_2841: GTP cyclohydrolase subunit MoaC [K03637; EC 4.6.1.17]
- YPN_0337: molybdopterin adenylyltransferase [K03831; EC 2.7.7.75]
- YPN_0915: thiamine biosynthesis protein [K03151; EC 2.8.1.4]
- YPN_0224: ThiS, thiamine-biosynthesis [K03154]
- YPN_0225: thiamine biosynthesis protein ThiF [K03148; EC 2.7.7.73]

The pathway described above: Sulfur relay system - Yersinia pestis Nepal516 (biovar Antiqua)
KEGG pathway ypn04122
Class: Genetic Information Processing > Folding, sorting and degradation
